2775506928_genes (wtscott31/megasphaera-mjr8396c-gem): 4-amino-2-methyl-5-diphosphomethylpyrimidine biosynthesis
Organism: an organism or community that the file does not name
3 reactions and 2 genes.

1. 4-amino-2-methyl-5-phosphomethylpyrimidine synthetase (rxn08131_c0), EC 4.1.99.17
   H2O + NAD + AIR → 4 H+ + NADH + 2 Formate + 4-Amino-5-phosphomethyl-2-methylpyrimidine  (cytosol)
   Genes: 2776383114

2. ATP:4-amino-2-methyl-5-phosphomethylpyrimidine phosphotransferase (rxn03108_c0), EC 2.7.4.7
   H+ + ATP + 4-Amino-5-phosphomethyl-2-methylpyrimidine ⇌ ADP + 4-Amino-2-methyl-5-diphosphomethylpyrimidine  (cytosol)
   Genes: 2776382711

3. thiC (gene name) (rxn20643_c0), EC 4.1.99.17
   S-Adenosyl-L-methionine + AIR → 2 H+ + L-Methionine + Formate + 4-Amino-5-phosphomethyl-2-methylpyrimidine + 5'-Deoxyadenosine + CO  (cytosol)
   Genes: 2776383114